One subsystem of mbry_drift_model_from_modelseed (xinlia/BuildGEM), a genome-scale metabolic model of Methylocystis bryophila: 3 reactions and 3 genes.
The model file names no subsystems; reactions are grouped by the subsystem or pathway that their identifiers have in BiGG, VMH, KEGG or MetaCyc, so a group may be only a fragment of its pathway.

- UTP + Glucose-1-phosphate => PPi + UDP-glucose in the cytosol. UTP:alpha-D-glucose-1-phosphate uridylyltransferase (EC 2.7.7.9), encoded by BDV37256.1.
- H2O + 2 NAD + UDP-glucose <=> 2 NADH + 3 H+ + UDPglucuronate in the cytosol. UDP-glucose:NAD+ 6-oxidoreductase (EC 1.1.1.22), encoded by BDV39926.1.
- NAD + 2-keto-3-deoxygluconate <=> NADH + H+ + 2,5-Diketo-3-deoxy-D-gluconate in the cytosol. 2-Dehydro-3-deoxy-D-gluconate:NAD+ 5-oxidoreductase (EC 1.1.1.125, 1.1.1.127), encoded by BDV39566.1.

Subsystem: Pentose and glucuronate interconversions